Tyrosine metabolism in Bacillus cereus (strain AH820) (part 6 of 30)
Subsystem of Path2Models BMID000000140499, a genome-scale metabolic model of Bacillus cereus (strain AH820). It holds 31 reactions and 5732 genes.
The model assigns no subsystems; reactions are grouped by the KEGG pathway of their KEGG reaction, so a group may be only a fragment of its pathway. Arrows are two-way because the pipeline did not curate directions.

(continued) or MetaCyc_GHSL_1385_MONOMER_3056 or MetaCyc_GHSL_1385_MONOMER_3057 or MetaCyc_GHSL_1385_MONOMER_3058 or MetaCyc_GHSL_1385_MONOMER_3059 or MetaCyc_GHSL_1385_MONOMER_3060 or MetaCyc_GHSL_1385_MONOMER_3061 or MetaCyc_GHSL_1385_MONOMER_3062 or MetaCyc_GHSL_1385_MONOMER_3063 or MetaCyc_GHSL_1385_MONOMER_3064 or MetaCyc_GHSL_1385_MONOMER_3065 or MetaCyc_GHSL_1385_MONOMER_3066 or MetaCyc_GHSL_1385_MONOMER_3067 or MetaCyc_GHSL_1385_MONOMER_3068 or MetaCyc_GHSL_1385_MONOMER_3069 or MetaCyc_GHSL_1385_MONOMER_3070 or MetaCyc_GHSL_1385_MONOMER_3071 or MetaCyc_GHSL_1385_MONOMER_3072 or MetaCyc_GHSL_1385_MONOMER_3073 or MetaCyc_GHSL_1385_MONOMER_3074 or MetaCyc_GHSL_1385_MONOMER_3075 or MetaCyc_GHSL_1385_MONOMER_3076 or MetaCyc_GHSL_1385_MONOMER_3077 or MetaCyc_GHSL_1385_MONOMER_3078 or MetaCyc_GHSL_1385_MONOMER_3079 or MetaCyc_GHSL_1385_MONOMER_3080 or MetaCyc_GHSL_1385_MONOMER_3081 or MetaCyc_GHSL_1385_MONOMER_3082 or MetaCyc_GHSL_1385_MONOMER_3083 or MetaCyc_GHSL_1385_MONOMER_3084 or MetaCyc_GHSL_1385_MONOMER_3085 or MetaCyc_GHSL_1385_MONOMER_3086 or MetaCyc_GHSL_1385_MONOMER_3087 or MetaCyc_GHSL_1385_MONOMER_3088 or MetaCyc_GHSL_1385_MONOMER_3089 or MetaCyc_GHSL_1385_MONOMER_3090 or MetaCyc_GHSL_1385_MONOMER_3091 or MetaCyc_GHSL_1385_MONOMER_3092 or MetaCyc_GHSL_1385_MONOMER_3093 or MetaCyc_GHSL_1385_MONOMER_3094 or MetaCyc_GHSL_1385_MONOMER_3095 or MetaCyc_GHSL_1385_MONOMER_3096 or MetaCyc_GHSL_1385_MONOMER_3097 or MetaCyc_GHSL_1385_MONOMER_3098 or MetaCyc_GHSL_1385_MONOMER_3099 or MetaCyc_GHSL_1385_MONOMER_3100 or MetaCyc_GHSL_1385_MONOMER_3101 or MetaCyc_GHSL_1385_MONOMER_3102 or MetaCyc_GHSL_1385_MONOMER_3103 or MetaCyc_GHSL_1385_MONOMER_3104 or MetaCyc_GHSL_1385_MONOMER_3105 or MetaCyc_GHSL_1385_MONOMER_3106 or MetaCyc_GHSL_1385_MONOMER_3107 or MetaCyc_GHSL_1385_MONOMER_3108 or MetaCyc_GHSL_1385_MONOMER_3109 or MetaCyc_GHSL_1385_MONOMER_3110 or MetaCyc_GHSL_1385_MONOMER_3111 or MetaCyc_GHSL_1385_MONOMER_3112 or MetaCyc_GHSL_1385_MONOMER_3113 or MetaCyc_GHSL_1385_MONOMER_3114 or MetaCyc_GHSL_1385_MONOMER_3115 or MetaCyc_GHSL_1385_MONOMER_3116 or MetaCyc_GHSL_1385_MONOMER_3117 or MetaCyc_GHSL_1385_MONOMER_3118 or MetaCyc_GHSL_1385_MONOMER_3119 or MetaCyc_GHSL_1385_MONOMER_3120 or MetaCyc_GHSL_1385_MONOMER_3121 or MetaCyc_GHSL_1385_MONOMER_3122 or MetaCyc_GHSL_1385_MONOMER_3123 or MetaCyc_GHSL_1385_MONOMER_3124 or MetaCyc_GHSL_1385_MONOMER_3125 or MetaCyc_GHSL_1385_MONOMER_3126 or MetaCyc_GHSL_1385_MONOMER_3127 or MetaCyc_GHSL_1385_MONOMER_3128 or MetaCyc_GHSL_1385_MONOMER_3129 or MetaCyc_GHSL_1385_MONOMER_3130 or MetaCyc_GHSL_1385_MONOMER_3131 or MetaCyc_GHSL_1385_MONOMER_3132 or MetaCyc_GHSL_1385_MONOMER_3133 or MetaCyc_GHSL_1385_MONOMER_3134 or MetaCyc_GHSL_1385_MONOMER_3135 or MetaCyc_GHSL_1385_MONOMER_3136 or MetaCyc_GHSL_1385_MONOMER_3137 or MetaCyc_GHSL_1385_MONOMER_3138 or MetaCyc_GHSL_1385_MONOMER_3139 or MetaCyc_GHSL_1385_MONOMER_3140 or MetaCyc_GHSL_1385_MONOMER_3141 or MetaCyc_GHSL_1385_MONOMER_3142 or MetaCyc_GHSL_1385_MONOMER_3143 or MetaCyc_GHSL_1385_MONOMER_3144 or MetaCyc_GHSL_1385_MONOMER_3145 or MetaCyc_GHSL_1385_MONOMER_3146 or MetaCyc_GHSL_1385_MONOMER_3147 or MetaCyc_GHSL_1385_MONOMER_3148 or MetaCyc_GHSL_1385_MONOMER_3149 or MetaCyc_GHSL_1385_MONOMER_3150 or MetaCyc_GHSL_1385_MONOMER_3151 or MetaCyc_GHSL_1385_MONOMER_3152 or MetaCyc_GHSL_1385_MONOMER_3153 or MetaCyc_GHSL_1385_MONOMER_3154 or MetaCyc_GHSL_1385_MONOMER_3155 or MetaCyc_GHSL_1385_MONOMER_3156 or MetaCyc_GHSL_1385_MONOMER_3157 or MetaCyc_GHSL_1385_MONOMER_3158 or MetaCyc_GHSL_1385_MONOMER_3159 or MetaCyc_GHSL_1385_MONOMER_3160 or MetaCyc_GHSL_1385_MONOMER_3161 or MetaCyc_GHSL_1385_MONOMER_3162 or MetaCyc_GHSL_1385_MONOMER_3163 or MetaCyc_GHSL_1385_MONOMER_3164 or MetaCyc_GHSL_1385_MONOMER_3165 or MetaCyc_GHSL_1385_MONOMER_3166 or MetaCyc_GHSL_1385_MONOMER_3167 or MetaCyc_GHSL_1385_MONOMER_3168 or MetaCyc_GHSL_1385_MONOMER_3169 or MetaCyc_GHSL_1385_MONOMER_3170 or MetaCyc_GHSL_1385_MONOMER_3171 or MetaCyc_GHSL_1385_MONOMER_3172 or MetaCyc_GHSL_1385_MONOMER_3173 or MetaCyc_GHSL_1385_MONOMER_3174 or MetaCyc_GHSL_1385_MONOMER_3175 or MetaCyc_GHSL_1385_MONOMER_3176 or MetaCyc_GHSL_1385_MONOMER_3177 or MetaCyc_GHSL_1385_MONOMER_3178 or MetaCyc_GHSL_1385_MONOMER_3179 or MetaCyc_GHSL_1385_MONOMER_3180 or MetaCyc_GHSL_1385_MONOMER_3181 or MetaCyc_GHSL_1385_MONOMER_3182 or MetaCyc_GHSL_1385_MONOMER_3183 or MetaCyc_GHSL_1385_MONOMER_3184 or MetaCyc_GHSL_1385_MONOMER_3185 or MetaCyc_GHSL_1385_MONOMER_3186 or MetaCyc_GHSL_1385_MONOMER_3187 or MetaCyc_GHSL_1385_MONOMER_3188 or MetaCyc_GHSL_1385_MONOMER_3189 or MetaCyc_GHSL_1385_MONOMER_3190 or MetaCyc_GHSL_1385_MONOMER_3191 or MetaCyc_GHSL_1385_MONOMER_3192 or MetaCyc_GHSL_1385_MONOMER_3193 or MetaCyc_GHSL_1385_MONOMER_3194 or MetaCyc_GHSL_1385_MONOMER_3195 or MetaCyc_GHSL_1385_MONOMER_3196 or MetaCyc_GHSL_1385_MONOMER_3197 or MetaCyc_GHSL_1385_MONOMER_3198 or MetaCyc_GHSL_1385_MONOMER_3199 or MetaCyc_GHSL_1385_MONOMER_3200 or MetaCyc_GHSL_1385_MONOMER_3201 or MetaCyc_GHSL_1385_MONOMER_3202 or MetaCyc_GHSL_1385_MONOMER_3203 or MetaCyc_GHSL_1385_MONOMER_3204 or MetaCyc_GHSL_1385_MONOMER_3205 or MetaCyc_GHSL_1385_MONOMER_3206 or MetaCyc_GHSL_1385_MONOMER_3207 or MetaCyc_GHSL_1385_MONOMER_3208 or MetaCyc_GHSL_1385_MONOMER_3209 or MetaCyc_GHSL_1385_MONOMER_3210 or MetaCyc_GHSL_1385_MONOMER_3211 or MetaCyc_GHSL_1385_MONOMER_3212 or MetaCyc_GHSL_1385_MONOMER_3213 or MetaCyc_GHSL_1385_MONOMER_3214 or MetaCyc_GHSL_1385_MONOMER_3215 or MetaCyc_GHSL_1385_MONOMER_3216 or MetaCyc_GHSL_1385_MONOMER_3217 or MetaCyc_GHSL_1385_MONOMER_3218 or MetaCyc_GHSL_1385_MONOMER_3219 or MetaCyc_GHSL_1385_MONOMER_3220 or MetaCyc_GHSL_1385_MONOMER_3221 or MetaCyc_GHSL_1385_MONOMER_3222 or MetaCyc_GHSL_1385_MONOMER_3223 or MetaCyc_GHSL_1385_MONOMER_3224 or MetaCyc_GHSL_1385_MONOMER_3225 or MetaCyc_GHSL_1385_MONOMER_3226 or MetaCyc_GHSL_1385_MONOMER_3227 or MetaCyc_GHSL_1385_MONOMER_3228 or MetaCyc_GHSL_1385_MONOMER_3229 or MetaCyc_GHSL_1385_MONOMER_3230 or MetaCyc_GHSL_1385_MONOMER_3231 or MetaCyc_GHSL_1385_MONOMER_3232 or MetaCyc_GHSL_1385_MONOMER_3233 or MetaCyc_GHSL_1385_MONOMER_3234 or MetaCyc_GHSL_1385_MONOMER_3235 or MetaCyc_GHSL_1385_MONOMER_3236 or MetaCyc_GHSL_1385_MONOMER_3237 or MetaCyc_GHSL_1385_MONOMER_3238 or MetaCyc_GHSL_1385_MONOMER_3239 or MetaCyc_GHSL_1385_MONOMER_3240 or MetaCyc_GHSL_1385_MONOMER_3241 or MetaCyc_GHSL_1385_MONOMER_3242 or MetaCyc_GHSL_1385_MONOMER_3243 or MetaCyc_GHSL_1385_MONOMER_3244 or MetaCyc_GHSL_1385_MONOMER_3245 or MetaCyc_GHSL_1385_MONOMER_3246 or MetaCyc_GHSL_1385_MONOMER_3247 or MetaCyc_GHSL_1385_MONOMER_3248 or MetaCyc_GHSL_1385_MONOMER_3249 or MetaCyc_GHSL_1385_MONOMER_3250 or MetaCyc_GHSL_1385_MONOMER_3251 or MetaCyc_GHSL_1385_MONOMER_3252 or MetaCyc_GHSL_1385_MONOMER_3253 or MetaCyc_GHSL_1385_MONOMER_3254 or MetaCyc_GHSL_1385_MONOMER_3255 or MetaCyc_GHSL_1385_MONOMER_3256 or MetaCyc_GHSL_1385_MONOMER_3257 or MetaCyc_GHSL_1385_MONOMER_3258 or MetaCyc_GHSL_1385_MONOMER_3259 or MetaCyc_GHSL_1385_MONOMER_3260 or MetaCyc_GHSL_1385_MONOMER_3261 or MetaCyc_GHSL_1385_MONOMER_3262 or MetaCyc_GHSL_1385_MONOMER_3263 or MetaCyc_GHSL_1385_MONOMER_3264 or MetaCyc_GHSL_1385_MONOMER_3265 or MetaCyc_GHSL_1385_MONOMER_3266 or MetaCyc_GHSL_1385_MONOMER_3267 or MetaCyc_GHSL_1385_MONOMER_3268 or MetaCyc_GHSL_1385_MONOMER_3269 or MetaCyc_GHSL_1385_MONOMER_3270 or MetaCyc_GHSL_1385_MONOMER_3271 or MetaCyc_GHSL_1385_MONOMER_3272 or MetaCyc_GHSL_1385_MONOMER_3273 or MetaCyc_GHSL_1385_MONOMER_3274 or MetaCyc_GHSL_1385_MONOMER_3275 or MetaCyc_GHSL_1385_MONOMER_3276 or MetaCyc_GHSL_1385_MONOMER_3277 or MetaCyc_GHSL_1385_MONOMER_3278 or MetaCyc_GHSL_1385_MONOMER_3279 or MetaCyc_GHSL_1385_MONOMER_3280 or MetaCyc_GHSL_1385_MONOMER_3281 or MetaCyc_GHSL_1385_MONOMER_3282 or MetaCyc_GHSL_1385_MONOMER_3283 or MetaCyc_GHSL_1385_MONOMER_3284 or MetaCyc_GHSL_1385_MONOMER_3285 or MetaCyc_GHSL_1385_MONOMER_3286 or MetaCyc_GHSL_1385_MONOMER_3287 or MetaCyc_GHSL_1385_MONOMER_3288 or MetaCyc_GHSL_1385_MONOMER_3289 or MetaCyc_GHSL_1385_MONOMER_3290 or MetaCyc_GHSL_1385_MONOMER_3291 or MetaCyc_GHSL_1385_MONOMER_3292 or MetaCyc_GHSL_1385_MONOMER_3293 or MetaCyc_GHSL_1385_MONOMER_3294 or MetaCyc_GHSL_1385_MONOMER_3295 or MetaCyc_GHSL_1385_MONOMER_3296 or MetaCyc_GHSL_1385_MONOMER_3297 or MetaCyc_GHSL_1385_MONOMER_3298 or MetaCyc_GHSL_1385_MONOMER_3299 or MetaCyc_GHSL_1385_MONOMER_3300 or MetaCyc_GHSL_1385_MONOMER_3301 or MetaCyc_GHSL_1385_MONOMER_3302 or MetaCyc_GHSL_1385_MONOMER_3303 or MetaCyc_GHSL_1385_MONOMER_3304 or MetaCyc_GHSL_1385_MONOMER_3305 or MetaCyc_GHSL_1385_MONOMER_3306 or MetaCyc_GHSL_1385_MONOMER_3307 or MetaCyc_GHSL_1385_MONOMER_3308 or MetaCyc_GHSL_1385_MONOMER_3309 or MetaCyc_GHSL_1385_MONOMER_3310 or MetaCyc_GHSL_1385_MONOMER_3311 or MetaCyc_GHSL_1385_MONOMER_3312 or MetaCyc_GHSL_1385_MONOMER_3313 or MetaCyc_GHSL_1385_MONOMER_3314 or MetaCyc_GHSL_1385_MONOMER_3315 or MetaCyc_GHSL_1385_MONOMER_3316 or MetaCyc_GHSL_1385_MONOMER_3317 or MetaCyc_GHSL_1385_MONOMER_3318 or MetaCyc_GHSL_1385_MONOMER_3319 or MetaCyc_GHSL_1385_MONOMER_3320 or MetaCyc_GHSL_1385_MONOMER_3321 or MetaCyc_GHSL_1385_MONOMER_3322 or MetaCyc_GHSL_1385_MONOMER_3323 or MetaCyc_GHSL_1385_MONOMER_3324 or MetaCyc_GHSL_1385_MONOMER_3325 or MetaCyc_GHSL_1385_MONOMER_3326 or MetaCyc_GHSL_1385_MONOMER_3327 or MetaCyc_GHSL_1385_MONOMER_3328 or MetaCyc_GHSL_1385_MONOMER_3329 or MetaCyc_GHSL_1385_MONOMER_3330 or MetaCyc_GHSL_1385_MONOMER_3331 or MetaCyc_GHSL_1385_MONOMER_3332 or MetaCyc_GHSL_1385_MONOMER_3333 or MetaCyc_GHSL_1385_MONOMER_3334 or MetaCyc_GHSL_1385_MONOMER_3335 or MetaCyc_GHSL_1385_MONOMER_3336 or MetaCyc_GHSL_1385_MONOMER_3337 or MetaCyc_GHSL_1385_MONOMER_3338 or MetaCyc_GHSL_1385_MONOMER_3339 or MetaCyc_GHSL_1385_MONOMER_3340 or MetaCyc_GHSL_1385_MONOMER_3341 or MetaCyc_GHSL_1385_MONOMER_3342 or MetaCyc_GHSL_1385_MONOMER_3343 or MetaCyc_GHSL_1385_MONOMER_3344 or MetaCyc_GHSL_1385_MONOMER_3345 or MetaCyc_GHSL_1385_MONOMER_3346 or MetaCyc_GHSL_1385_MONOMER_3347 or MetaCyc_GHSL_1385_MONOMER_3348 or MetaCyc_GHSL_1385_MONOMER_3349 or MetaCyc_GHSL_1385_MONOMER_3350 or MetaCyc_GHSL_1385_MONOMER_3351 or MetaCyc_GHSL_1385_MONOMER_3352 or MetaCyc_GHSL_1385_MONOMER_3353 or MetaCyc_GHSL_1385_MONOMER_3354 or MetaCyc_GHSL_1385_MONOMER_3355 or MetaCyc_GHSL_1385_MONOMER_3356 or MetaCyc_GHSL_1385_MONOMER_3357 or MetaCyc_GHSL_1385_MONOMER_3358 or MetaCyc_GHSL_1385_MONOMER_3359 or MetaCyc_GHSL_1385_MONOMER_3360 or MetaCyc_GHSL_1385_MONOMER_3361 or MetaCyc_GHSL_1385_MONOMER_3362 or MetaCyc_GHSL_1385_MONOMER_3363 or MetaCyc_GHSL_1385_MONOMER_3364 or MetaCyc_GHSL_1385_MONOMER_3365 or MetaCyc_GHSL_1385_MONOMER_3366 or MetaCyc_GHSL_1385_MONOMER_3367 or MetaCyc_GHSL_1385_MONOMER_3368 or MetaCyc_GHSL_1385_MONOMER_3369 or MetaCyc_GHSL_1385_MONOMER_3370 or MetaCyc_GHSL_1385_MONOMER_3371 or MetaCyc_GHSL_1385_MONOMER_3372 or MetaCyc_GHSL_1385_MONOMER_3373 or MetaCyc_GHSL_1385_MONOMER_3374 or MetaCyc_GHSL_1385_MONOMER_3375 or MetaCyc_GHSL_1385_MONOMER_3376 or MetaCyc_GHSL_1385_MONOMER_3377 or MetaCyc_GHSL_1385_MONOMER_3378 or MetaCyc_GHSL_1385_MONOMER_3379 or MetaCyc_GHSL_1385_MONOMER_3380 or MetaCyc_GHSL_1385_MONOMER_3381 or MetaCyc_GHSL_1385_MONOMER_3382 or MetaCyc_GHSL_1385_MONOMER_3383 or MetaCyc_GHSL_1385_MONOMER_3384 or MetaCyc_GHSL_1385_MONOMER_3385 or MetaCyc_GHSL_1385_MONOMER_3386 or MetaCyc_GHSL_1385_MONOMER_3387 or MetaCyc_GHSL_1385_MONOMER_3388 or MetaCyc_GHSL_1385_MONOMER_3389 or MetaCyc_GHSL_1385_MONOMER_3390 or MetaCyc_GHSL_1385_MONOMER_3391 or MetaCyc_GHSL_1385_MONOMER_3392 or MetaCyc_GHSL_1385_MONOMER_3393 or MetaCyc_GHSL_1385_MONOMER_3394 or MetaCyc_GHSL_1385_MONOMER_3395 or MetaCyc_GHSL_1385_MONOMER_3396 or MetaCyc_GHSL_1385_MONOMER_3397 or MetaCyc_GHSL_1385_MONOMER_3398 or MetaCyc_GHSL_1385_MONOMER_3399 or MetaCyc_GHSL_1385_MONOMER_3400 or MetaCyc_GHSL_1385_MONOMER_3401 or MetaCyc_GHSL_1385_MONOMER_3402 or MetaCyc_GHSL_1385_MONOMER_3403 or MetaCyc_GHSL_1385_MONOMER_3404 or MetaCyc_GHSL_1385_MONOMER_3405 or MetaCyc_GHSL_1385_MONOMER_3406 or MetaCyc_GHSL_1385_MONOMER_3407 or MetaCyc_GHSL_1385_MONOMER_3408 or MetaCyc_GHSL_1385_MONOMER_3409 or MetaCyc_GHSL_1385_MONOMER_3410 or MetaCyc_GHSL_1385_MONOMER_3411 or MetaCyc_GHSL_1385_MONOMER_3412 or MetaCyc_GHSL_1385_MONOMER_3413 or MetaCyc_GHSL_1385_MONOMER_3414 or MetaCyc_GHSL_1385_MONOMER_3415 or MetaCyc_GHSL_1385_MONOMER_3416 or MetaCyc_GHSL_1385_MONOMER_3417 or MetaCyc_GHSL_1385_MONOMER_3418 or MetaCyc_GHSL_1385_MONOMER_3419 or MetaCyc_GHSL_1385_MONOMER_3420 or MetaCyc_GHSL_1385_MONOMER_3421 or MetaCyc_GHSL_1385_MONOMER_3422 or MetaCyc_GHSL_1385_MONOMER_3423 or MetaCyc_GHSL_1385_MONOMER_3424 or MetaCyc_GHSL_1385_MONOMER_3425 or MetaCyc_GHSL_1385_MONOMER_3426 or MetaCyc_GHSL_1385_MONOMER_3427 or MetaCyc_GHSL_1385_MONOMER_3428 or MetaCyc_GHSL_1385_MONOMER_3429 or MetaCyc_GHSL_1385_MONOMER_3430 or MetaCyc_GHSL_1385_MONOMER_3431 or MetaCyc_GHSL_1385_MONOMER_3432 or MetaCyc_GHSL_1385_MONOMER_3433 or MetaCyc_GHSL_1385_MONOMER_3434 or MetaCyc_GHSL_1385_MONOMER_3435 or MetaCyc_GHSL_1385_MONOMER_3436 or MetaCyc_GHSL_1385_MONOMER_3437 or MetaCyc_GHSL_1385_MONOMER_3438 or MetaCyc_GHSL_1385_MONOMER_3439 or MetaCyc_GHSL_1385_MONOMER_3440 or MetaCyc_GHSL_1385_MONOMER_3441 or MetaCyc_GHSL_1385_MONOMER_3442 or MetaCyc_GHSL_1385_MONOMER_3443 or MetaCyc_GHSL_1385_MONOMER_3444 or MetaCyc_GHSL_1385_MONOMER_3445 or MetaCyc_GHSL_1385_MONOMER_3446 or MetaCyc_GHSL_1385_MONOMER_3447 or MetaCyc_GHSL_1385_MONOMER_3448 or MetaCyc_GHSL_1385_MONOMER_3449 or MetaCyc_GHSL_1385_MONOMER_3450 or MetaCyc_GHSL_1385_MONOMER_3451 or MetaCyc_GHSL_1385_MONOMER_3452 or MetaCyc_GHSL_1385_MONOMER_3453 or MetaCyc_GHSL_1385_MONOMER_3454 or MetaCyc_GHSL_1385_MONOMER_3455 or MetaCyc_GHSL_1385_MONOMER_3456 or MetaCyc_GHSL_1385_MONOMER_3457 or MetaCyc_GHSL_1385_MONOMER_3458 or MetaCyc_GHSL_1385_MONOMER_3459 or MetaCyc_GHSL_1385_MONOMER_3460 or MetaCyc_GHSL_1385_MONOMER_3461 or MetaCyc_GHSL_1385_MONOMER_3462 or MetaCyc_GHSL_1385_MONOMER_3463 or MetaCyc_GHSL_1385_MONOMER_3464 or MetaCyc_GHSL_1385_MONOMER_3465 or MetaCyc_GHSL_1385_MONOMER_3466 or MetaCyc_GHSL_1385_MONOMER_3467 or MetaCyc_GHSL_1385_MONOMER_3468 or MetaCyc_GHSL_1385_MONOMER_3469 or MetaCyc_GHSL_1385_MONOMER_3470 or MetaCyc_GHSL_1385_MONOMER_3471 or MetaCyc_GHSL_1385_MONOMER_3472 or MetaCyc_GHSL_1385_MONOMER_3473 or MetaCyc_GHSL_1385_MONOMER_3474 or MetaCyc_GHSL_1385_MONOMER_3475 or MetaCyc_GHSL_1385_MONOMER_3476 or MetaCyc_GHSL_1385_MONOMER_3477 or MetaCyc_GHSL_1385_MONOMER_3478 or MetaCyc_GHSL_1385_MONOMER_3479 or MetaCyc_GHSL_1385_MONOMER_3480 or MetaCyc_GHSL_1385_MONOMER_3481 or MetaCyc_GHSL_1385_MONOMER_3482 or MetaCyc_GHSL_1385_MONOMER_3483 or MetaCyc_GHSL_1385_MONOMER_3484 or MetaCyc_GHSL_1385_MONOMER_3485 or MetaCyc_GHSL_1385_MONOMER_3486 or MetaCyc_GHSL_1385_MONOMER_3487 or MetaCyc_GHSL_1385_MONOMER_3488 or MetaCyc_GHSL_1385_MONOMER_3489 or MetaCyc_GHSL_1385_MONOMER_3490 or MetaCyc_GHSL_1385_MONOMER_3491 or MetaCyc_GHSL_1385_MONOMER_3492 or MetaCyc_GHSL_1385_MONOMER_3493 or MetaCyc_GHSL_1385_MONOMER_3494 or MetaCyc_GHSL_1385_MONOMER_3495 or MetaCyc_GHSL_1385_MONOMER_3496 or MetaCyc_GHSL_1385_MONOMER_3497 or MetaCyc_GHSL_1385_MONOMER_3498 or MetaCyc_GHSL_1385_MONOMER_3499 or MetaCyc_GHSL_1385_MONOMER_3500 or MetaCyc_GHSL_1385_MONOMER_3501 or MetaCyc_GHSL_1385_MONOMER_3502 or MetaCyc_GHSL_1385_MONOMER_3503 or MetaCyc_GHSL_1385_MONOMER_3504 or MetaCyc_GHSL_1385_MONOMER_3505 or MetaCyc_GHSL_1385_MONOMER_3506 or MetaCyc_GHSL_1385_MONOMER_3507 or MetaCyc_GHSL_1385_MONOMER_3508 or MetaCyc_GHSL_1385_MONOMER_3509 or MetaCyc_GHSL_1385_MONOMER_3510 or MetaCyc_GHSL_1385_MONOMER_3511 or MetaCyc_GHSL_1385_MONOMER_3512 or MetaCyc_GHSL_1385_MONOMER_3513 or MetaCyc_GHSL_1385_MONOMER_3514 or MetaCyc_GHSL_1385_MONOMER_3515 or MetaCyc_GHSL_1385_MONOMER_3516 or MetaCyc_GHSL_1385_MONOMER_3517 or MetaCyc_GHSL_1385_MONOMER_3518 or MetaCyc_GHSL_1385_MONOMER_3519 or MetaCyc_GHSL_1385_MONOMER_3520 or MetaCyc_GHSL_1385_MONOMER_3521 or MetaCyc_GHSL_1385_MONOMER_3522 or MetaCyc_GHSL_1385_MONOMER_3523 or MetaCyc_GHSL_1385_MONOMER_3524 or MetaCyc_GHSL_1385_MONOMER_3525 or MetaCyc_GHSL_1385_MONOMER_3526 or MetaCyc_GHSL_1385_MONOMER_3527 or MetaCyc_GHSL_1385_MONOMER_3528 or MetaCyc_GHSL_1385_MONOMER_3529 or MetaCyc_GHSL_1385_MONOMER_3530 or MetaCyc_GHSL_1385_MONOMER_3531 or MetaCyc_GHSL_1385_MONOMER_3532 or MetaCyc_GHSL_1385_MONOMER_3533 or MetaCyc_GHSL_1385_MONOMER_3534 or MetaCyc_GHSL_1385_MONOMER_3535 or MetaCyc_GHSL_1385_MONOMER_3536 or MetaCyc_GHSL_1385_MONOMER_3537 or MetaCyc_GHSL_1385_MONOMER_3538 or MetaCyc_GHSL_1385_MONOMER_3539 or MetaCyc_GHSL_1385_MONOMER_3540 or MetaCyc_GHSL_1385_MONOMER_3541 or MetaCyc_GHSL_1385_MONOMER_3542 or MetaCyc_GHSL_1385_MONOMER_3543 or MetaCyc_GHSL_1385_MONOMER_3544 or MetaCyc_GHSL_1385_MONOMER_3545 or MetaCyc_GHSL_1385_MONOMER_3546 or MetaCyc_GHSL_1385_MONOMER_3547 or MetaCyc_GHSL_1385_MONOMER_3548 or MetaCyc_GHSL_1385_MONOMER_3549 or MetaCyc_GHSL_1385_MONOMER_3550 or MetaCyc_GHSL_1385_MONOMER_3551 or MetaCyc_GHSL_1385_MONOMER_3552 or MetaCyc_GHSL_1385_MONOMER_3553 or MetaCyc_GHSL_1385_MONOMER_3554 or MetaCyc_GHSL_1385_MONOMER_3555 or MetaCyc_GHSL_1385_MONOMER_3556 or MetaCyc_GHSL_1385_MONOMER_3557 or MetaCyc_GHSL_1385_MONOMER_3558 or MetaCyc_GHSL_1385_MONOMER_3559 or MetaCyc_GHSL_1385_MONOMER_3560 or MetaCyc_GHSL_1385_MONOMER_3561 or MetaCyc_GHSL_1385_MONOMER_3562 or MetaCyc_GHSL_1385_MONOMER_3563 or MetaCyc_GHSL_1385_MONOMER_3564 or MetaCyc_GHSL_1385_MONOMER_3565 or MetaCyc_GHSL_1385_MONOMER_3566 or MetaCyc_GHSL_1385_MONOMER_3567 or MetaCyc_GHSL_1385_MONOMER_3568 or MetaCyc_GHSL_1385_MONOMER_3569 or MetaCyc_GHSL_1385_MONOMER_3570 or MetaCyc_GHSL_1385_MONOMER_3571 or MetaCyc_GHSL_1385_MONOMER_3572 or MetaCyc_GHSL_1385_MONOMER_3573 or MetaCyc_GHSL_1385_MONOMER_3574 or MetaCyc_GHSL_1385_MONOMER_3575 or MetaCyc_GHSL_1385_MONOMER_3576 or MetaCyc_GHSL_1385_MONOMER_3577 or MetaCyc_GHSL_1385_MONOMER_3578 or MetaCyc_GHSL_1385_MONOMER_3579 or MetaCyc_GHSL_1385_MONOMER_3580 or MetaCyc_GHSL_1385_MONOMER_3581 or MetaCyc_GHSL_1385_MONOMER_3582 or MetaCyc_GHSL_1385_MONOMER_3583 or MetaCyc_GHSL_1385_MONOMER_3584 or MetaCyc_GHSL_1385_MONOMER_3585 or MetaCyc_GHSL_1385_MONOMER_3586 or MetaCyc_GHSL_1385_MONOMER_3587 or MetaCyc_GHSL_1385_MONOMER_3588 or MetaCyc_GHSL_1385_MONOMER_3589 or MetaCyc_GHSL_1385_MONOMER_3590 or MetaCyc_GHSL_1385_MONOMER_3591 or MetaCyc_GHSL_1385_MONOMER_3592 or MetaCyc_GHSL_1385_MONOMER_3593 or MetaCyc_GHSL_1385_MONOMER_3594 or MetaCyc_GHSL_1385_MONOMER_3595 or MetaCyc_GHSL_1385_MONOMER_3596 or MetaCyc_GHSL_1385_MONOMER_3597 or MetaCyc_GHSL_1385_MONOMER_3598 or MetaCyc_GHSL_1385_MONOMER_3599 or MetaCyc_GHSL_1385_MONOMER_3600 or MetaCyc_GHSL_1385_MONOMER_3601 or MetaCyc_GHSL_1385_MONOMER_3602 or MetaCyc_GHSL_1385_MONOMER_3603 or MetaCyc_GHSL_1385_MONOMER_3604 or MetaCyc_GHSL_1385_MONOMER_3605 or MetaCyc_GHSL_1385_MONOMER_3606 or MetaCyc_GHSL_1385_MONOMER_3607 or MetaCyc_GHSL_1385_MONOMER_3608 or MetaCyc_GHSL_1385_MONOMER_3609 or MetaCyc_GHSL_1385_MONOMER_3610 or MetaCyc_GHSL_1385_MONOMER_3611 or MetaCyc_GHSL_1385_MONOMER_3612 or MetaCyc_GHSL_1385_MONOMER_3613 or MetaCyc_GHSL_1385_MONOMER_3614 or MetaCyc_GHSL_1385_MONOMER_3615 or MetaCyc_GHSL_1385_MONOMER_3616 or MetaCyc_GHSL_1385_MONOMER_3617 or MetaCyc_GHSL_1385_MONOMER_3618 or MetaCyc_GHSL_1385_MONOMER_3619 or MetaCyc_GHSL_1385_MONOMER_3620 or MetaCyc_GHSL_1385_MONOMER_3621 or MetaCyc_GHSL_1385_MONOMER_3622 or MetaCyc_GHSL_1385_MONOMER_3623 or MetaCyc_GHSL_1385_MONOMER_3624 or MetaCyc_GHSL_1385_MONOMER_3625 or MetaCyc_GHSL_1385_MONOMER_3626 or MetaCyc_GHSL_1385_MONOMER_3627 or MetaCyc_GHSL_1385_MONOMER_3628 or MetaCyc_GHSL_1385_MONOMER_3629 or MetaCyc_GHSL_1385_MONOMER_3630 or MetaCyc_GHSL_1385_MONOMER_3631 or MetaCyc_GHSL_1385_MONOMER_3632 or MetaCyc_GHSL_1385_MONOMER_3633 or MetaCyc_GHSL_1385_MONOMER_3634 or MetaCyc_GHSL_1385_MONOMER_3635 or MetaCyc_GHSL_1385_MONOMER_3636 or MetaCyc_GHSL_1385_MONOMER_3637 or MetaCyc_GHSL_1385_MONOMER_3638 or MetaCyc_GHSL_1385_MONOMER_3639 or MetaCyc_GHSL_1385_MONOMER_3640 or MetaCyc_GHSL_1385_MONOMER_3641 or MetaCyc_GHSL_1385_MONOMER_3642